A KEGG organism pathway
Organism: Virgibacillus pantothenticus (Prokaryotes > Bacteria > Bacilli > Virgibacillus) (part 1 of 7)
Derived from the reference map by orthology, which does not show that the pathway is active here.

[Reaction sequence 1]
1. Acetyl-[acyl-carrier protein] + Malonyl-[acyl-carrier protein] <=> Acetoacetyl-[acp]. Acetyl-[acyl-carrier protein] + Malonyl-[acyl-carrier protein] <=> Acetoacetyl-[acp] + CO2 + Acyl-carrier protein (R04355, EC 2.3.1.179). Catalysed by 3-oxoacyl-[acyl-carrier-protein] synthase II: fabF (KBP50_05115).
2. Acetoacetyl-[acp] <=> (3R)-3-Hydroxybutanoyl-[acyl-carrier protein]. (3R)-3-Hydroxybutanoyl-[acyl-carrier protein] + NADP+ <=> Acetoacetyl-[acp] + NADPH + H+ (R04533, EC 1.1.1.100). Catalysed by 3-oxoacyl-[acyl-carrier protein] reductase: KBP50_01235, KBP50_09450, fabG (KBP50_09945), KBP50_12990, KBP50_13850.
3. (3R)-3-Hydroxybutanoyl-[acyl-carrier protein] <=> But-2-enoyl-[acyl-carrier protein]. (3R)-3-Hydroxybutanoyl-[acyl-carrier protein] <=> But-2-enoyl-[acyl-carrier protein] + H2O (R04428, EC 4.2.1.59). Catalysed by 3-hydroxyacyl-[acyl-carrier-protein] dehydratase: fabZ (KBP50_19675).
4. But-2-enoyl-[acyl-carrier protein] <=> Butyryl-[acp]. Butyryl-[acp] + NAD+ <=> But-2-enoyl-[acyl-carrier protein] + NADH + H+ (R04429, EC 1.3.1.9). Catalysed by enoyl-[acyl-carrier protein] reductase I: fabI (KBP50_01650); enoyl-[acyl-carrier protein] reductase II: KBP50_13920. Alternatively: Butyryl-[acp] + NADP+ <=> But-2-enoyl-[acyl-carrier protein] + NADPH + H+ (R04430, EC 1.3.1.10). Catalysed by enoyl-[acyl-carrier protein] reductase I: fabI.
5. Butyryl-[acp] + Malonyl-[acyl-carrier protein] <=> 3-Oxohexanoyl-[acp]. Butyryl-[acp] + Malonyl-[acyl-carrier protein] <=> 3-Oxohexanoyl-[acp] + CO2 + Acyl-carrier protein (R04952, EC 2.3.1.179). Catalysed by 3-oxoacyl-[acyl-carrier-protein] synthase II: fabF.
6. 3-Oxohexanoyl-[acp] <=> (3R)-3-Hydroxyhexanoyl-[acyl-carrier protein]. (3R)-3-Hydroxyhexanoyl-[acyl-carrier protein] + NADP+ <=> 3-Oxohexanoyl-[acp] + NADPH + H+ (R04953, EC 1.1.1.100). Catalysed by 3-oxoacyl-[acyl-carrier protein] reductase: KBP50_01235, KBP50_09450, fabG, KBP50_12990, KBP50_13850.
7. (3R)-3-Hydroxyhexanoyl-[acyl-carrier protein] <=> trans-Hex-2-enoyl-[acp]. (3R)-3-Hydroxyhexanoyl-[acyl-carrier protein] <=> trans-Hex-2-enoyl-[acp] + H2O (R04954, EC 4.2.1.59). Catalysed by 3-hydroxyacyl-[acyl-carrier-protein] dehydratase: fabZ.
8. trans-Hex-2-enoyl-[acp] <=> Hexanoyl-[acp]. Hexanoyl-[acp] + NAD+ <=> trans-Hex-2-enoyl-[acp] + NADH + H+ (R04955, EC 1.3.1.9). Catalysed by enoyl-[acyl-carrier protein] reductase I: fabI; enoyl-[acyl-carrier protein] reductase II: KBP50_13920. Alternatively: Hexanoyl-[acp] + NADP+ <=> trans-Hex-2-enoyl-[acp] + NADPH + H+ (R04956, EC 1.3.1.10). Catalysed by enoyl-[acyl-carrier protein] reductase I: fabI.
9. Hexanoyl-[acp] + Malonyl-[acyl-carrier protein] <=> 3-Oxooctanoyl-[acp]. Hexanoyl-[acp] + Malonyl-[acyl-carrier protein] <=> 3-Oxooctanoyl-[acp] + CO2 + Acyl-carrier protein (R04957, EC 2.3.1.179). Catalysed by 3-oxoacyl-[acyl-carrier-protein] synthase II: fabF.
10. 3-Oxooctanoyl-[acp] <=> (3R)-3-Hydroxyoctanoyl-[acyl-carrier protein]. (3R)-3-Hydroxyoctanoyl-[acyl-carrier protein] + NADP+ <=> 3-Oxooctanoyl-[acp] + NADPH + H+ (R04536, EC 1.1.1.100). Catalysed by 3-oxoacyl-[acyl-carrier protein] reductase: KBP50_01235, KBP50_09450, fabG, KBP50_12990, KBP50_13850.
11. (3R)-3-Hydroxyoctanoyl-[acyl-carrier protein] <=> trans-Oct-2-enoyl-[acp]. (3R)-3-Hydroxyoctanoyl-[acyl-carrier protein] <=> trans-Oct-2-enoyl-[acp] + H2O (R04537, EC 4.2.1.59). Catalysed by 3-hydroxyacyl-[acyl-carrier-protein] dehydratase: fabZ.
12. trans-Oct-2-enoyl-[acp] <=> Octanoyl-[acp]. Octanoyl-[acp] + NAD+ <=> trans-Oct-2-enoyl-[acp] + NADH + H+ (R04958, EC 1.3.1.9). Catalysed by enoyl-[acyl-carrier protein] reductase I: fabI; enoyl-[acyl-carrier protein] reductase II: KBP50_13920. Alternatively: Octanoyl-[acp] + NADP+ <=> trans-Oct-2-enoyl-[acp] + NADPH + H+ (R04959, EC 1.3.1.10). Catalysed by enoyl-[acyl-carrier protein] reductase I: fabI.
13. Octanoyl-[acp] + Malonyl-[acyl-carrier protein] <=> 3-Oxodecanoyl-[acp]. Octanoyl-[acp] + Malonyl-[acyl-carrier protein] <=> 3-Oxodecanoyl-[acp] + CO2 + Acyl-carrier protein (R04960, EC 2.3.1.179). Catalysed by 3-oxoacyl-[acyl-carrier-protein] synthase II: fabF.
14. 3-Oxodecanoyl-[acp] <=> (3R)-3-Hydroxydecanoyl-[acyl-carrier protein]. (3R)-3-Hydroxydecanoyl-[acyl-carrier protein] + NADP+ <=> 3-Oxodecanoyl-[acp] + NADPH (R04534, EC 1.1.1.100). Catalysed by 3-oxoacyl-[acyl-carrier protein] reductase: KBP50_01235, KBP50_09450, fabG, KBP50_12990, KBP50_13850.
15. (3R)-3-Hydroxydecanoyl-[acyl-carrier protein] <=> trans-Dec-2-enoyl-[acp]. (3R)-3-Hydroxydecanoyl-[acyl-carrier protein] <=> trans-Dec-2-enoyl-[acp] + H2O (R04535, EC 4.2.1.59). Catalysed by 3-hydroxyacyl-[acyl-carrier-protein] dehydratase: fabZ.
16. trans-Dec-2-enoyl-[acp] <=> Decanoyl-[acp]. Decanoyl-[acp] + NAD+ <=> trans-Dec-2-enoyl-[acp] + NADH + H+ (R04961, EC 1.3.1.9). Catalysed by enoyl-[acyl-carrier protein] reductase I: fabI; enoyl-[acyl-carrier protein] reductase II: KBP50_13920. Alternatively: Decanoyl-[acp] + NADP+ <=> trans-Dec-2-enoyl-[acp] + NADPH + H+ (R04962, EC 1.3.1.10). Catalysed by enoyl-[acyl-carrier protein] reductase I: fabI.
17. Decanoyl-[acp] + Malonyl-[acyl-carrier protein] <=> 3-Oxododecanoyl-[acp]. Decanoyl-[acp] + Malonyl-[acyl-carrier protein] <=> 3-Oxododecanoyl-[acp] + CO2 + Acyl-carrier protein (R04963, EC 2.3.1.179). Catalysed by 3-oxoacyl-[acyl-carrier-protein] synthase II: fabF.
18. 3-Oxododecanoyl-[acp] <=> (3R)-3-Hydroxydodecanoyl-[acyl-carrier protein]. (3R)-3-Hydroxydodecanoyl-[acyl-carrier protein] + NADP+ <=> 3-Oxododecanoyl-[acp] + NADPH + H+ (R04964, EC 1.1.1.100). Catalysed by 3-oxoacyl-[acyl-carrier protein] reductase: KBP50_01235, KBP50_09450, fabG, KBP50_12990, KBP50_13850.
19. (3R)-3-Hydroxydodecanoyl-[acyl-carrier protein] <=> trans-Dodec-2-enoyl-[acp]. (3R)-3-Hydroxydodecanoyl-[acyl-carrier protein] <=> trans-Dodec-2-enoyl-[acp] + H2O (R04965, EC 4.2.1.59). Catalysed by 3-hydroxyacyl-[acyl-carrier-protein] dehydratase: fabZ.
20. trans-Dodec-2-enoyl-[acp] <=> Dodecanoyl-[acyl-carrier protein]. Dodecanoyl-[acyl-carrier protein] + NAD+ <=> trans-Dodec-2-enoyl-[acp] + NADH + H+ (R04724, EC 1.3.1.9). Catalysed by enoyl-[acyl-carrier protein] reductase I: fabI; enoyl-[acyl-carrier protein] reductase II: KBP50_13920. Alternatively: Dodecanoyl-[acyl-carrier protein] + NADP+ <=> trans-Dodec-2-enoyl-[acp] + NADPH + H+ (R04725, EC 1.3.1.10). Catalysed by enoyl-[acyl-carrier protein] reductase I: fabI.
21. Dodecanoyl-[acyl-carrier protein] + Malonyl-[acyl-carrier protein] <=> 3-Oxotetradecanoyl-[acp]. Dodecanoyl-[acyl-carrier protein] + Malonyl-[acyl-carrier protein] <=> 3-Oxotetradecanoyl-[acp] + CO2 + Acyl-carrier protein (R04726, EC 2.3.1.179). Catalysed by 3-oxoacyl-[acyl-carrier-protein] synthase II: fabF.
22. 3-Oxotetradecanoyl-[acp] <=> (3R)-3-Hydroxytetradecanoyl-[acyl-carrier protein]. (3R)-3-Hydroxytetradecanoyl-[acyl-carrier protein] + NADP+ <=> 3-Oxotetradecanoyl-[acp] + NADPH + H+ (R04566, EC 1.1.1.100). Catalysed by 3-oxoacyl-[acyl-carrier protein] reductase: KBP50_01235, KBP50_09450, fabG, KBP50_12990, KBP50_13850.
23. (3R)-3-Hydroxytetradecanoyl-[acyl-carrier protein] <=> trans-Tetradec-2-enoyl-[acp]. (3R)-3-Hydroxytetradecanoyl-[acyl-carrier protein] <=> trans-Tetradec-2-enoyl-[acp] + H2O (R04568, EC 4.2.1.59). Catalysed by 3-hydroxyacyl-[acyl-carrier-protein] dehydratase: fabZ.
24. trans-Tetradec-2-enoyl-[acp] <=> Tetradecanoyl-[acp]. Tetradecanoyl-[acp] + NAD+ <=> trans-Tetradec-2-enoyl-[acp] + NADH + H+ (R04966, EC 1.3.1.9). Catalysed by enoyl-[acyl-carrier protein] reductase I: fabI; enoyl-[acyl-carrier protein] reductase II: KBP50_13920. Alternatively: Tetradecanoyl-[acp] + NADP+ <=> trans-Tetradec-2-enoyl-[acp] + NADPH + H+ (R04967, EC 1.3.1.10). Catalysed by enoyl-[acyl-carrier protein] reductase I: fabI.
25. Tetradecanoyl-[acp] + Malonyl-[acyl-carrier protein] <=> 3-Oxohexadecanoyl-[acp]. Tetradecanoyl-[acp] + Malonyl-[acyl-carrier protein] <=> 3-Oxohexadecanoyl-[acp] + CO2 + Acyl-carrier protein (R04968, EC 2.3.1.179). Catalysed by 3-oxoacyl-[acyl-carrier-protein] synthase II: fabF.
26. 3-Oxohexadecanoyl-[acp] <=> (3R)-3-Hydroxypalmitoyl-[acyl-carrier protein]. (3R)-3-Hydroxypalmitoyl-[acyl-carrier protein] + NADP+ <=> 3-Oxohexadecanoyl-[acp] + NADPH + H+ (R04543, EC 1.1.1.100). Catalysed by 3-oxoacyl-[acyl-carrier protein] reductase: KBP50_01235, KBP50_09450, fabG, KBP50_12990, KBP50_13850.
27. (3R)-3-Hydroxypalmitoyl-[acyl-carrier protein] <=> trans-Hexadec-2-enoyl-[acp]. (3R)-3-Hydroxypalmitoyl-[acyl-carrier protein] <=> trans-Hexadec-2-enoyl-[acp] + H2O (R04544, EC 4.2.1.59). Catalysed by 3-hydroxyacyl-[acyl-carrier-protein] dehydratase: fabZ.
28. trans-Hexadec-2-enoyl-[acp] <=> Hexadecanoyl-[acp]. Hexadecanoyl-[acp] + NAD+ <=> trans-Hexadec-2-enoyl-[acp] + NADH + H+ (R04969, EC 1.3.1.9). Catalysed by enoyl-[acyl-carrier protein] reductase I: fabI; enoyl-[acyl-carrier protein] reductase II: KBP50_13920. Alternatively: Hexadecanoyl-[acp] + NADP+ <=> trans-Hexadec-2-enoyl-[acp] + NADPH + H+ (R04970, EC 1.3.1.10). Catalysed by enoyl-[acyl-carrier protein] reductase I: fabI.

[Reaction sequence 2]
1. Palmitoyl-CoA <=> trans-Hexadec-2-enoyl-CoA. Palmitoyl-CoA + FAD <=> trans-Hexadec-2-enoyl-CoA + FADH2 (R01279, EC 1.3.8.7). Catalysed by acyl-CoA dehydrogenase: KBP50_13500.
2. trans-Hexadec-2-enoyl-CoA <=> (S)-3-Hydroxyhexadecanoyl-CoA. (S)-3-Hydroxyhexadecanoyl-CoA <=> trans-Hexadec-2-enoyl-CoA + H2O (R04738, EC 4.2.1.17). Catalysed by enoyl-CoA hydratase: KBP50_13955; enoyl-CoA hydratase: KBP50_04285, KBP50_06490.
3. (S)-3-Hydroxyhexadecanoyl-CoA <=> 3-Oxopalmitoyl-CoA. (S)-3-Hydroxyhexadecanoyl-CoA + NAD+ <=> 3-Oxopalmitoyl-CoA + NADH + H+ (R04737, EC 1.1.1.35). Catalysed by 3-hydroxyacyl-CoA dehydrogenase: KBP50_11580.
4. 3-Oxopalmitoyl-CoA <=> Tetradecanoyl-CoA + Acetyl-CoA. Tetradecanoyl-CoA + Acetyl-CoA <=> CoA + 3-Oxopalmitoyl-CoA (R03991, EC 2.3.1.16). Catalysed by acetyl-CoA acyltransferase: KBP50_11575, KBP50_13495.
5. Tetradecanoyl-CoA <=> trans-Tetradec-2-enoyl-CoA. Tetradecanoyl-CoA + FAD <=> trans-Tetradec-2-enoyl-CoA + FADH2 (R03990, EC 1.3.8.7). Catalysed by acyl-CoA dehydrogenase: KBP50_13500.
6. trans-Tetradec-2-enoyl-CoA <=> (S)-3-Hydroxytetradecanoyl-CoA. (S)-3-Hydroxytetradecanoyl-CoA <=> trans-Tetradec-2-enoyl-CoA + H2O (R04740, EC 4.2.1.17). Catalysed by enoyl-CoA hydratase: KBP50_13955; enoyl-CoA hydratase: KBP50_04285, KBP50_06490.
7. (S)-3-Hydroxytetradecanoyl-CoA <=> 3-Oxotetradecanoyl-CoA. (S)-3-Hydroxytetradecanoyl-CoA + NAD+ <=> 3-Oxotetradecanoyl-CoA + NADH (R04739, EC 1.1.1.35). Catalysed by 3-hydroxyacyl-CoA dehydrogenase: KBP50_11580.
8. 3-Oxotetradecanoyl-CoA <=> Lauroyl-CoA + Acetyl-CoA. Lauroyl-CoA + Acetyl-CoA <=> CoA + 3-Oxotetradecanoyl-CoA (R03858, EC 2.3.1.16). Catalysed by acetyl-CoA acyltransferase: KBP50_11575, KBP50_13495.
9. Lauroyl-CoA <=> 2-trans-Dodecenoyl-CoA. Lauroyl-CoA + FAD <=> 2-trans-Dodecenoyl-CoA + FADH2 (R03857, EC 1.3.8.7). Catalysed by acyl-CoA dehydrogenase: KBP50_13500.
10. 2-trans-Dodecenoyl-CoA <=> (S)-3-Hydroxydodecanoyl-CoA. (S)-3-Hydroxydodecanoyl-CoA <=> 2-trans-Dodecenoyl-CoA + H2O (R04170, EC 4.2.1.17). Catalysed by enoyl-CoA hydratase: KBP50_13955; enoyl-CoA hydratase: KBP50_04285, KBP50_06490.
11. (S)-3-Hydroxydodecanoyl-CoA <=> 3-Oxododecanoyl-CoA. (S)-3-Hydroxydodecanoyl-CoA + NAD+ <=> 3-Oxododecanoyl-CoA + NADH + H+ (R04741, EC 1.1.1.35). Catalysed by 3-hydroxyacyl-CoA dehydrogenase: KBP50_11580.
12. 3-Oxododecanoyl-CoA <=> Decanoyl-CoA + Acetyl-CoA. Decanoyl-CoA + Acetyl-CoA <=> CoA + 3-Oxododecanoyl-CoA (R04742, EC 2.3.1.16). Catalysed by acetyl-CoA acyltransferase: KBP50_11575, KBP50_13495.
13. Decanoyl-CoA <=> trans-Dec-2-enoyl-CoA. Decanoyl-CoA + FAD <=> trans-Dec-2-enoyl-CoA + FADH2 (R04754, EC 1.3.8.7). Catalysed by acyl-CoA dehydrogenase: KBP50_13500.
14. trans-Dec-2-enoyl-CoA <=> (S)-Hydroxydecanoyl-CoA. (S)-Hydroxydecanoyl-CoA <=> trans-Dec-2-enoyl-CoA + H2O (R04744, EC 4.2.1.17). Catalysed by enoyl-CoA hydratase: KBP50_13955; enoyl-CoA hydratase: KBP50_04285, KBP50_06490.
15. (S)-Hydroxydecanoyl-CoA <=> 3-Oxodecanoyl-CoA. (S)-Hydroxydecanoyl-CoA + NAD+ <=> 3-Oxodecanoyl-CoA + NADH + H+ (R04743, EC 1.1.1.35). Catalysed by 3-hydroxyacyl-CoA dehydrogenase: KBP50_11580.
16. 3-Oxodecanoyl-CoA <=> Octanoyl-CoA + Acetyl-CoA. Octanoyl-CoA + Acetyl-CoA <=> CoA + 3-Oxodecanoyl-CoA (R03778, EC 2.3.1.16). Catalysed by acetyl-CoA acyltransferase: KBP50_11575, KBP50_13495.
17. Octanoyl-CoA <=> trans-Oct-2-enoyl-CoA. Octanoyl-CoA + FAD <=> trans-Oct-2-enoyl-CoA + FADH2 (R03777, EC 1.3.8.7). Catalysed by acyl-CoA dehydrogenase: KBP50_13500.
18. trans-Oct-2-enoyl-CoA <=> (S)-3-Hydroxyoctanoyl-CoA. (S)-3-Hydroxyoctanoyl-CoA <=> trans-Oct-2-enoyl-CoA + H2O (R04746, EC 4.2.1.17). Catalysed by enoyl-CoA hydratase: KBP50_13955; enoyl-CoA hydratase: KBP50_04285, KBP50_06490.
19. (S)-3-Hydroxyoctanoyl-CoA <=> 3-Oxooctanoyl-CoA. (S)-3-Hydroxyoctanoyl-CoA + NAD+ <=> 3-Oxooctanoyl-CoA + NADH + H+ (R04745, EC 1.1.1.35). Catalysed by 3-hydroxyacyl-CoA dehydrogenase: KBP50_11580.
20. 3-Oxooctanoyl-CoA <=> Hexanoyl-CoA + Acetyl-CoA. Hexanoyl-CoA + Acetyl-CoA <=> CoA + 3-Oxooctanoyl-CoA (R04747, EC 2.3.1.16). Catalysed by acetyl-CoA acyltransferase: KBP50_11575, KBP50_13495.
21. Hexanoyl-CoA <=> trans-Hex-2-enoyl-CoA. Hexanoyl-CoA + FAD <=> trans-Hex-2-enoyl-CoA + FADH2 (R04751, EC 1.3.8.1, 1.3.8.7). Catalysed by butyryl-CoA dehydrogenase: KBP50_19935; acyl-CoA dehydrogenase: KBP50_13500.
22. trans-Hex-2-enoyl-CoA <=> (S)-Hydroxyhexanoyl-CoA. (S)-Hydroxyhexanoyl-CoA <=> trans-Hex-2-enoyl-CoA + H2O (R04749, EC 4.2.1.17). Catalysed by enoyl-CoA hydratase: KBP50_13955.
23. (S)-Hydroxyhexanoyl-CoA <=> 3-Oxohexanoyl-CoA. (S)-Hydroxyhexanoyl-CoA + NAD+ <=> 3-Oxohexanoyl-CoA + NADH + H+ (R04748, EC 1.1.1.35). Catalysed by 3-hydroxyacyl-CoA dehydrogenase: KBP50_11580.
24. 3-Oxohexanoyl-CoA <=> Butanoyl-CoA + Acetyl-CoA. Acetyl-CoA + Butanoyl-CoA <=> CoA + 3-Oxohexanoyl-CoA (R01177, EC 2.3.1.16, 2.3.1.9). Catalysed by acetyl-CoA C-acetyltransferase: KBP50_19950; acetyl-CoA acyltransferase: KBP50_11575, KBP50_13495.
25. Butanoyl-CoA <=> Crotonoyl-CoA. Butanoyl-CoA + FAD <=> FADH2 + Crotonoyl-CoA (R01175, EC 1.3.8.1, 1.3.8.7). Catalysed by butyryl-CoA dehydrogenase: KBP50_19935; acyl-CoA dehydrogenase: KBP50_13500.
26. Crotonoyl-CoA <=> (S)-3-Hydroxybutanoyl-CoA. (S)-3-Hydroxybutanoyl-CoA <=> Crotonoyl-CoA + H2O (R03026, EC 4.2.1.150, 4.2.1.17). Catalysed by enoyl-CoA hydratase: KBP50_13955; short-chain-enoyl-CoA hydratase: KBP50_09105, KBP50_14695; enoyl-CoA hydratase: KBP50_04285, KBP50_06490.
27. (S)-3-Hydroxybutanoyl-CoA <=> Acetoacetyl-CoA. (S)-3-Hydroxybutanoyl-CoA + NAD+ <=> Acetoacetyl-CoA + NADH + H+ (R01975, EC 1.1.1.35). Catalysed by 3-hydroxyacyl-CoA dehydrogenase: KBP50_11580.
28. Acetoacetyl-CoA <=> Acetyl-CoA. 2 Acetyl-CoA <=> CoA + Acetoacetyl-CoA (R00238, EC 2.3.1.16, 2.3.1.9). Catalysed by acetyl-CoA C-acetyltransferase: KBP50_19950; acetyl-CoA acyltransferase: KBP50_11575, KBP50_13495.

[Reaction sequence 3]
1. Acetyl-CoA + Oxaloacetate <=> Citrate. Citrate + CoA <=> Acetyl-CoA + H2O + Oxaloacetate (R00351, EC 2.3.3.1, 2.3.3.5). Catalysed by citrate synthase: mmgD (KBP50_17145); 2-methylcitrate synthase: citZ (KBP50_06265).
2. Citrate <=> Isocitrate. Citrate <=> cis-Aconitate + H2O (R01325, EC 4.2.1.3). Catalysed by aconitate hydratase A / 2-methylisocitrate dehydratase: acnA (KBP50_09205). Then: Isocitrate <=> cis-Aconitate + H2O (R01900, EC 4.2.1.3). Catalysed by aconitate hydratase A / 2-methylisocitrate dehydratase: acnA. Alternatively: Citrate <=> Isocitrate (R01324, EC 4.2.1.3). Catalysed by aconitate hydratase A / 2-methylisocitrate dehydratase: acnA.
3. Isocitrate <=> 2-Oxoglutarate. Isocitrate + NADP+ <=> Oxalosuccinate + NADPH + H+ (R01899, EC 1.1.1.42). Catalysed by isocitrate dehydrogenase: icd (KBP50_06270). Then: Oxalosuccinate <=> 2-Oxoglutarate + CO2 (R00268, EC 1.1.1.42). Catalysed by isocitrate dehydrogenase: icd. Alternatively: Isocitrate + NADP+ <=> 2-Oxoglutarate + CO2 + NADPH + H+ (R00267, EC 1.1.1.42). Catalysed by isocitrate dehydrogenase: icd.
4. 2-Oxoglutarate + Enzyme N6-(lipoyl)lysine => [Dihydrolipoyllysine-residue succinyltransferase] S-succinyldihydrolipoyllysine. 2-Oxoglutarate + Thiamin diphosphate <=> 3-Carboxy-1-hydroxypropyl-ThPP + CO2 (R00621, EC 1.2.4.2). Catalysed by 2-oxoglutarate dehydrogenase E1 component: KBP50_04515. Then: 3-Carboxy-1-hydroxypropyl-ThPP + Enzyme N6-(lipoyl)lysine <=> [Dihydrolipoyllysine-residue succinyltransferase] S-succinyldihydrolipoyllysine + Thiamin diphosphate (R03316, EC 1.2.4.2). Catalysed by 2-oxoglutarate dehydrogenase E1 component: KBP50_04515. Alternatively: 2-Oxoglutarate + Enzyme N6-(lipoyl)lysine <=> [Dihydrolipoyllysine-residue succinyltransferase] S-succinyldihydrolipoyllysine + CO2 (R01700, EC 1.2.4.2). Catalysed by 2-oxoglutarate dehydrogenase E1 component: KBP50_04515.
5. [Dihydrolipoyllysine-residue succinyltransferase] S-succinyldihydrolipoyllysine => Succinyl-CoA + Enzyme N6-(dihydrolipoyl)lysine. Succinyl-CoA + Enzyme N6-(dihydrolipoyl)lysine <=> CoA + [Dihydrolipoyllysine-residue succinyltransferase] S-succinyldihydrolipoyllysine (R02570, EC 2.3.1.61). Catalysed by 2-oxoglutarate dehydrogenase E2 component (dihydrolipoamide succinyltransferase): odhB (KBP50_04520).
6. Enzyme N6-(dihydrolipoyl)lysine <=> Enzyme N6-(lipoyl)lysine. Enzyme N6-(dihydrolipoyl)lysine + NAD+ <=> Enzyme N6-(lipoyl)lysine + NADH + H+ (R07618, EC 1.8.1.4). Catalysed by dihydrolipoyl dehydrogenase: KBP50_02910, lpdA (KBP50_08225), lpdA (KBP50_10485).
7. Succinyl-CoA <=> Succinate. ATP + Succinate + CoA <=> ADP + Orthophosphate + Succinyl-CoA (R00405, EC 6.2.1.5). Catalysed by succinyl-CoA synthetase alpha subunit: sucD (KBP50_09845); succinyl-CoA synthetase beta subunit: sucC (KBP50_09850). Alternatively: Succinyl-CoA + Acetate <=> Acetyl-CoA + Succinate (R10343, EC 2.8.3.18). Catalysed by succinyl-CoA:acetate CoA-transferase: KBP50_20555.
8. Succinate <=> Fumarate. Quinone + Succinate <=> Hydroquinone + Fumarate (R02164, EC 1.3.5.1). Catalysed by succinate dehydrogenase flavoprotein subunit: sdhA (KBP50_06525); succinate dehydrogenase iron-sulfur subunit: sdhB (KBP50_06530); succinate dehydrogenase cytochrome b subunit: KBP50_06520.
9. Fumarate <=> (S)-Malate. (S)-Malate <=> Fumarate + H2O (R01082, EC 4.2.1.2). Catalysed by fumarate hydratase, class II: fumC (KBP50_04655).
10. (S)-Malate <=> Oxaloacetate. (S)-Malate + NAD+ <=> Oxaloacetate + NADH + H+ (R00342, EC 1.1.1.37). Catalysed by malate dehydrogenase: mdh (KBP50_06275).

[Reaction sequence 4]
1. beta-D-Glucose 6-phosphate <=> D-Glucono-1,5-lactone 6-phosphate. beta-D-Glucose 6-phosphate + NADP+ <=> D-Glucono-1,5-lactone 6-phosphate + NADPH + H+ (R02736, EC 1.1.1.363, 1.1.1.49). Catalysed by glucose-6-phosphate 1-dehydrogenase: KBP50_19645. Alternatively: beta-D-Glucose 6-phosphate + NAD+ <=> D-Glucono-1,5-lactone 6-phosphate + NADH + H+ (R10907, EC 1.1.1.363). Catalysed by glucose-6-phosphate 1-dehydrogenase: KBP50_19645.
2. D-Glucono-1,5-lactone 6-phosphate <=> 6-Phospho-D-gluconate. D-Glucono-1,5-lactone 6-phosphate + H2O <=> 6-Phospho-D-gluconate (R02035, EC 3.1.1.31). Catalysed by 6-phosphogluconolactonase: KBP50_13440.
3. 6-Phospho-D-gluconate <=> D-Ribulose 5-phosphate. 6-Phospho-D-gluconate + NADP+ <=> D-Ribulose 5-phosphate + CO2 + NADPH + H+ (R01528, EC 1.1.1.44). Catalysed by 6-phosphogluconate dehydrogenase: gndA (KBP50_19560), gnd (KBP50_20395). Alternatively: 6-Phospho-D-gluconate + NAD+ <=> D-Ribulose 5-phosphate + CO2 + NADH + H+ (R10221, EC 1.1.1.343). Catalysed by 6-phosphogluconate dehydrogenase: gndA, gnd.
4. D-Ribulose 5-phosphate <=> D-Xylulose 5-phosphate (R01529, EC 5.1.3.1). Catalysed by ribulose-phosphate 3-epimerase: KBP50_10010.
5. From the product of step 3: D-Ribulose 5-phosphate <=> D-Ribose 5-phosphate. D-Ribose 5-phosphate <=> D-Ribulose 5-phosphate (R01056, EC 5.3.1.6). Catalysed by ribose 5-phosphate isomerase A: rpiA (KBP50_20735); ribose 5-phosphate isomerase B: rpiB (KBP50_19835).
6. D-Ribose 5-phosphate + D-Xylulose 5-phosphate <=> Sedoheptulose 7-phosphate + D-Glyceraldehyde 3-phosphate. Sedoheptulose 7-phosphate + D-Glyceraldehyde 3-phosphate <=> D-Ribose 5-phosphate + D-Xylulose 5-phosphate (R01641, EC 2.2.1.1). Catalysed by transketolase: KBP50_00175, KBP50_00180, tkt (KBP50_09255), tkt (KBP50_11310).
7. Sedoheptulose 7-phosphate + D-Glyceraldehyde 3-phosphate <=> D-Erythrose 4-phosphate + D-Fructose 6-phosphate (R08575, EC 2.2.1.2). Catalysed by transaldolase: fsa (KBP50_19905).
8. D-Erythrose 4-phosphate + D-Xylulose 5-phosphate <=> D-Fructose 6-phosphate + D-Glyceraldehyde 3-phosphate. D-Fructose 6-phosphate + D-Glyceraldehyde 3-phosphate <=> D-Erythrose 4-phosphate + D-Xylulose 5-phosphate (R01067, EC 2.2.1.1). Catalysed by transketolase: KBP50_00175, KBP50_00180, tkt.
9. D-Fructose 6-phosphate <=> alpha-D-Glucose 6-phosphate. alpha-D-Glucose 6-phosphate <=> D-Fructose 6-phosphate (R13199, EC 5.3.1.9). Catalysed by glucose-6-phosphate isomerase: KBP50_05660.
10. alpha-D-Glucose 6-phosphate <=> beta-D-Glucose 6-phosphate (R02739, EC 5.3.1.9). Catalysed by glucose-6-phosphate isomerase: KBP50_05660.

[Reaction sequence 5]
1. Pyruvate <=> (S)-2-Acetolactate. (S)-2-Acetolactate + CO2 <=> 2 Pyruvate (R00226, EC 2.2.1.6). Catalysed by acetolactate synthase I/II/III large subunit: ilvB (KBP50_13265), KBP50_16895; acetolactate synthase I/III small subunit: ilvN (KBP50_13260).
2. (S)-2-Acetolactate <=> 3-Hydroxy-3-methyl-2-oxobutanoic acid (R05071, EC 1.1.1.86). Catalysed by ketol-acid reductoisomerase: ilvC (KBP50_13255).
3. 3-Hydroxy-3-methyl-2-oxobutanoic acid => (R)-2,3-Dihydroxy-3-methylbutanoate. (R)-2,3-Dihydroxy-3-methylbutanoate + NADP+ <=> 3-Hydroxy-3-methyl-2-oxobutanoic acid + NADPH + H+ (R04440, EC 1.1.1.86). Catalysed by ketol-acid reductoisomerase: ilvC.
  Alternative to steps 2-3: (S)-2-Acetolactate => (R)-2,3-Dihydroxy-3-methylbutanoate. (R)-2,3-Dihydroxy-3-methylbutanoate + NADP+ <=> (S)-2-Acetolactate + NADPH + H+ (R04439, EC 1.1.1.86). Catalysed by ketol-acid reductoisomerase: ilvC.
4. (R)-2,3-Dihydroxy-3-methylbutanoate <=> 3-Methyl-2-oxobutanoic acid. (R)-2,3-Dihydroxy-3-methylbutanoate <=> 3-Methyl-2-oxobutanoic acid + H2O (R04441, EC 4.2.1.9). Catalysed by dihydroxy-acid dehydratase: ilvD (KBP50_13270).
5. 3-Methyl-2-oxobutanoic acid <=> L-Valine. L-Valine + 2-Oxoglutarate <=> 3-Methyl-2-oxobutanoic acid + L-Glutamate (R01214, EC 2.6.1.42). Catalysed by branched-chain amino acid aminotransferase: KBP50_04140.
6. New starting compound: 2-Oxobutanoate <=> (S)-2-Aceto-2-hydroxybutanoate. Pyruvate + 2-Oxobutanoate <=> (S)-2-Aceto-2-hydroxybutanoate + CO2 (R08648, EC 2.2.1.6). Catalysed by acetolactate synthase I/II/III large subunit: ilvB, KBP50_16895; acetolactate synthase I/III small subunit: ilvN.
7. (S)-2-Aceto-2-hydroxybutanoate <=> (R)-3-Hydroxy-3-methyl-2-oxopentanoate (R05069, EC 1.1.1.86). Catalysed by ketol-acid reductoisomerase: ilvC.
8. (R)-3-Hydroxy-3-methyl-2-oxopentanoate => (R)-2,3-Dihydroxy-3-methylpentanoate. (R)-2,3-Dihydroxy-3-methylpentanoate + NADP+ <=> (R)-3-Hydroxy-3-methyl-2-oxopentanoate + NADPH + H+ (R05068, EC 1.1.1.86). Catalysed by ketol-acid reductoisomerase: ilvC.
9. (R)-2,3-Dihydroxy-3-methylpentanoate <=> (S)-3-Methyl-2-oxopentanoic acid. (R)-2,3-Dihydroxy-3-methylpentanoate <=> (S)-3-Methyl-2-oxopentanoic acid + H2O (R05070, EC 4.2.1.9). Catalysed by dihydroxy-acid dehydratase: ilvD.
10. (S)-3-Methyl-2-oxopentanoic acid <=> L-Isoleucine. L-Isoleucine + 2-Oxoglutarate <=> (S)-3-Methyl-2-oxopentanoic acid + L-Glutamate (R02199, EC 2.6.1.42). Catalysed by branched-chain amino acid aminotransferase: KBP50_04140.

[Reaction sequence 6]
1. 5-Phospho-alpha-D-ribose 1-diphosphate + L-Glutamine <=> 5-Phosphoribosylamine. 5-Phosphoribosylamine + Diphosphate + L-Glutamate <=> L-Glutamine + 5-Phospho-alpha-D-ribose 1-diphosphate + H2O (R01072, EC 2.4.2.14). Catalysed by amidophosphoribosyltransferase: KBP50_17530.
2. 5-Phosphoribosylamine <=> 5'-Phosphoribosylglycinamide. ATP + 5-Phosphoribosylamine + Glycine <=> ADP + Orthophosphate + 5'-Phosphoribosylglycinamide (R04144, EC 6.3.4.13). Catalysed by phosphoribosylamine---glycine ligase: purD (KBP50_17510).
3. 5'-Phosphoribosylglycinamide <=> 5'-Phosphoribosyl-N-formylglycinamide. 10-Formyltetrahydrofolate + 5'-Phosphoribosylglycinamide <=> Tetrahydrofolate + 5'-Phosphoribosyl-N-formylglycinamide (R04325, EC 2.1.2.2). Catalysed by phosphoribosylglycinamide formyltransferase 1: purN (KBP50_17520).
4. 5'-Phosphoribosyl-N-formylglycinamide <=> 2-(Formamido)-N1-(5'-phosphoribosyl)acetamidine. ATP + 5'-Phosphoribosyl-N-formylglycinamide + L-Glutamine + H2O <=> ADP + Orthophosphate + 2-(Formamido)-N1-(5'-phosphoribosyl)acetamidine + L-Glutamate (R04463, EC 6.3.5.3). Catalysed by phosphoribosylformylglycinamidine synthase subunit PurS: purS (KBP50_17545); phosphoribosylformylglycinamidine synthase subunit PurQ / glutaminase: purQ (KBP50_17540); phosphoribosylformylglycinamidine synthase subunit PurL: purL (KBP50_17535).
5. 2-(Formamido)-N1-(5'-phosphoribosyl)acetamidine <=> Aminoimidazole ribotide. ATP + 2-(Formamido)-N1-(5'-phosphoribosyl)acetamidine <=> ADP + Orthophosphate + Aminoimidazole ribotide (R04208, EC 6.3.3.1). Catalysed by phosphoribosylformylglycinamidine cyclo-ligase: KBP50_17525.
6. Aminoimidazole ribotide <=> 5-Carboxyamino-1-(5-phospho-D-ribosyl)imidazole. ATP + Aminoimidazole ribotide + HCO3- <=> ADP + Orthophosphate + 5-Carboxyamino-1-(5-phospho-D-ribosyl)imidazole (R07404, EC 6.3.4.18). Catalysed by 5-(carboxyamino)imidazole ribonucleotide synthase: purK (KBP50_17560).
7. 5-Carboxyamino-1-(5-phospho-D-ribosyl)imidazole <=> 1-(5-Phospho-D-ribosyl)-5-amino-4-imidazolecarboxylate (R07405, EC 5.4.99.18). Catalysed by 5-(carboxyamino)imidazole ribonucleotide mutase: purE (KBP50_17565).
8. 1-(5-Phospho-D-ribosyl)-5-amino-4-imidazolecarboxylate <=> 1-(5'-Phosphoribosyl)-5-amino-4-(N-succinocarboxamide)-imidazole. ATP + 1-(5-Phospho-D-ribosyl)-5-amino-4-imidazolecarboxylate + L-Aspartate <=> ADP + Orthophosphate + 1-(5'-Phosphoribosyl)-5-amino-4-(N-succinocarboxamide)-imidazole (R04591, EC 6.3.2.6). Catalysed by phosphoribosylaminoimidazole-succinocarboxamide synthase: KBP50_17550.
9. 1-(5'-Phosphoribosyl)-5-amino-4-(N-succinocarboxamide)-imidazole <=> 1-(5'-Phosphoribosyl)-5-amino-4-imidazolecarboxamide. 1-(5'-Phosphoribosyl)-5-amino-4-(N-succinocarboxamide)-imidazole <=> Fumarate + 1-(5'-Phosphoribosyl)-5-amino-4-imidazolecarboxamide (R04559, EC 4.3.2.2). Catalysed by adenylosuccinate lyase: purB (KBP50_17555), KBP50_20200.
10. 1-(5'-Phosphoribosyl)-5-amino-4-imidazolecarboxamide <=> 1-(5'-Phosphoribosyl)-5-formamido-4-imidazolecarboxamide. 10-Formyltetrahydrofolate + 1-(5'-Phosphoribosyl)-5-amino-4-imidazolecarboxamide <=> Tetrahydrofolate + 1-(5'-Phosphoribosyl)-5-formamido-4-imidazolecarboxamide (R04560, EC 2.1.2.3). Catalysed by phosphoribosylaminoimidazolecarboxamide formyltransferase / IMP cyclohydrolase: purH (KBP50_17515).
11. 1-(5'-Phosphoribosyl)-5-formamido-4-imidazolecarboxamide <=> IMP. IMP + H2O <=> 1-(5'-Phosphoribosyl)-5-formamido-4-imidazolecarboxamide (R01127, EC 3.5.4.10). Catalysed by phosphoribosylaminoimidazolecarboxamide formyltransferase / IMP cyclohydrolase: purH.

[Reaction sequence 7]
1. alpha-D-Glucose <=> alpha-D-Glucose 6-phosphate. ATP + alpha-D-Glucose <=> ADP + alpha-D-Glucose 6-phosphate (R01786, EC 2.7.1.2). Catalysed by glucokinase: KBP50_07960, KBP50_13175.
2. alpha-D-Glucose 6-phosphate <=> D-Fructose 6-phosphate. Reaction R13199 (KBP50_05660), as in step 9 of reaction sequence 4.
3. D-Fructose 6-phosphate <=> D-Fructose 1,6-bisphosphate. ATP + D-Fructose 6-phosphate <=> ADP + D-Fructose 1,6-bisphosphate (R00756, EC 2.7.1.11). Catalysed by 6-phosphofructokinase 1: pfkA (KBP50_06240).
4. D-Fructose 1,6-bisphosphate <=> Glycerone phosphate + D-Glyceraldehyde 3-phosphate (R01068, EC 4.1.2.13). Catalysed by fructose-bisphosphate aldolase, class I: KBP50_21305; fructose-bisphosphate aldolase, class II: KBP50_19910, KBP50_21320.
5. Glycerone phosphate <=> D-Glyceraldehyde 3-phosphate. D-Glyceraldehyde 3-phosphate <=> Glycerone phosphate (R01015, EC 5.3.1.1). Catalysed by triosephosphate isomerase (TIM): KBP50_11815.
6. D-Glyceraldehyde 3-phosphate <=> 3-Phospho-D-glyceroyl phosphate. D-Glyceraldehyde 3-phosphate + Orthophosphate + NAD+ <=> 3-Phospho-D-glyceroyl phosphate + NADH + H+ (R01061, EC 1.2.1.12, 1.2.1.59). Catalysed by glyceraldehyde 3-phosphate dehydrogenase (phosphorylating): gap (KBP50_11825); glyceraldehyde-3-phosphate dehydrogenase (NAD(P)+) (phosphorylating): KBP50_06315. Alternatively: D-Glyceraldehyde 3-phosphate + Orthophosphate + NADP+ <=> 3-Phospho-D-glyceroyl phosphate + NADPH + H+ (R01063, EC 1.2.1.59). Catalysed by glyceraldehyde-3-phosphate dehydrogenase (NAD(P)+) (phosphorylating): KBP50_06315.
7. 3-Phospho-D-glyceroyl phosphate <=> 3-Phospho-D-glycerate. ATP + 3-Phospho-D-glycerate <=> ADP + 3-Phospho-D-glyceroyl phosphate (R01512, EC 2.7.2.3). Catalysed by phosphoglycerate kinase: KBP50_11820.
8. 3-Phospho-D-glycerate <=> 2-Phospho-D-glycerate. 2-Phospho-D-glycerate <=> 3-Phospho-D-glycerate (R01518, EC 5.4.2.12). Catalysed by 2,3-bisphosphoglycerate-independent phosphoglycerate mutase: KBP50_11810.
9. 2-Phospho-D-glycerate <=> Phosphoenolpyruvate. 2-Phospho-D-glycerate <=> Phosphoenolpyruvate + H2O (R00658, EC 4.2.1.11). Catalysed by enolase 1/2/3: eno (KBP50_11805).
10. Phosphoenolpyruvate <=> Pyruvate. ATP + Pyruvate <=> ADP + Phosphoenolpyruvate (R00200, EC 2.7.1.40). Catalysed by pyruvate kinase: pyk (KBP50_06245).

[Reaction sequence 8]
1. 5-Phospho-alpha-D-ribose 1-diphosphate <=> 1-(5-Phospho-D-ribosyl)-ATP. 1-(5-Phospho-D-ribosyl)-ATP + Diphosphate <=> ATP + 5-Phospho-alpha-D-ribose 1-diphosphate (R01071, EC 2.4.2.17). Catalysed by ATP phosphoribosyltransferase: KBP50_15455; ATP phosphoribosyltransferase regulatory subunit: KBP50_15450.
2. 1-(5-Phospho-D-ribosyl)-ATP <=> Phosphoribosyl-AMP. 1-(5-Phospho-D-ribosyl)-ATP + H2O <=> Phosphoribosyl-AMP + Diphosphate (R04035, EC 3.6.1.31). Catalysed by phosphoribosyl-AMP cyclohydrolase / phosphoribosyl-ATP pyrophosphohydrolase: KBP50_15485.
3. Phosphoribosyl-AMP <=> 5-(5-Phospho-D-ribosylaminoformimino)-1-(5-phosphoribosyl)-imidazole-4-carboxamide. Phosphoribosyl-AMP + H2O <=> 5-(5-Phospho-D-ribosylaminoformimino)-1-(5-phosphoribosyl)-imidazole-4-carboxamide (R04037, EC 3.5.4.19). Catalysed by phosphoribosyl-AMP cyclohydrolase / phosphoribosyl-ATP pyrophosphohydrolase: KBP50_15485.
4. 5-(5-Phospho-D-ribosylaminoformimino)-1-(5-phosphoribosyl)-imidazole-4-carboxamide <=> N-(5'-Phospho-D-1'-ribulosylformimino)-5-amino-1-(5''-phospho-D-ribosyl)-4-imidazolecarboxamide (R04640, EC 5.3.1.16). Catalysed by phosphoribosylformimino-5-aminoimidazole carboxamide ribotide isomerase: hisA (KBP50_15475).

Name of this pathway: Metabolic pathways - Virgibacillus pantothenticus
KEGG pathway vpt01100
Class: Pathway map
